A KEGG organism pathway
Organism: Rhodopseudomonas palustris DX-1 (Prokaryotes > Bacteria > Alphaproteobacteria > Rhodopseudomonas)
Derived from the reference map by orthology, which does not show that the pathway is active here.
Only part of this genome's gene assignments is listed here.

[Reaction sequence 1]
1) Cob(II)yrinate a,c diamide => Adenosyl cobyrinate a,c diamide. 2 ATP + 2 Cob(II)yrinate a,c diamide + [Reduced NADPH---hemoprotein reductase] <=> 2 Triphosphate + 2 Adenosyl cobyrinate a,c diamide + [Oxidized NADPH---hemoprotein reductase] (R12184, EC 2.5.1.17). Catalysed by cob(I)alamin adenosyltransferase: Rpdx1_4928; cob(I)alamin adenosyltransferase: Rpdx1_0769.
2) Adenosyl cobyrinate a,c diamide => Adenosyl cobyrinate hexaamide. Adenosyl cobyrinate a,c diamide + 4 L-Glutamine + 4 ATP + 4 H2O <=> Adenosyl cobyrinate hexaamide + 4 L-Glutamate + 4 Orthophosphate + 4 ADP (R05225, EC 6.3.5.10). Catalysed by adenosylcobyric acid synthase: Rpdx1_0770, Rpdx1_3418.
3) Adenosyl cobyrinate hexaamide => Adenosyl cobinamide. ATP + Adenosyl cobyrinate hexaamide + (R)-1-Aminopropan-2-ol <=> ADP + Orthophosphate + Adenosyl cobinamide (R07302, EC 6.3.1.10). Catalysed by adenosylcobinamide-phosphate synthase: Rpdx1_0771.
4) Adenosyl cobinamide => Adenosyl cobinamide phosphate. Adenosyl cobinamide + ATP <=> Adenosyl cobinamide phosphate + ADP (R05221, EC 2.7.1.156). Catalysed by adenosylcobinamide kinase / adenosylcobinamide-phosphate guanylyltransferase: Rpdx1_0766. Alternatively: Adenosyl cobinamide + GTP <=> Adenosyl cobinamide phosphate + GDP (R06558, EC 2.7.1.156). Catalysed by adenosylcobinamide kinase / adenosylcobinamide-phosphate guanylyltransferase: Rpdx1_0766.
- Alternative to steps 3-4: Adenosyl cobyrinate hexaamide => Adenosyl cobinamide phosphate. Adenosyl cobyrinate hexaamide + D-1-Aminopropan-2-ol O-phosphate + ATP <=> Adenosyl cobinamide phosphate + ADP + Orthophosphate (R06529, EC 6.3.1.10). Catalysed by adenosylcobinamide-phosphate synthase: Rpdx1_0771.
5) Adenosyl cobinamide phosphate => Adenosine-GDP-cobinamide. Adenosyl cobinamide phosphate + GTP <=> Adenosine-GDP-cobinamide + Diphosphate (R05222, EC 2.7.7.62). Catalysed by adenosylcobinamide kinase / adenosylcobinamide-phosphate guanylyltransferase: Rpdx1_0766.
6) New starting compound: Dimethylbenzimidazole => N1-(5-Phospho-alpha-D-ribosyl)-5,6-dimethylbenzimidazole. Nicotinate D-ribonucleotide + Dimethylbenzimidazole <=> Nicotinate + N1-(5-Phospho-alpha-D-ribosyl)-5,6-dimethylbenzimidazole + H+ (R04148, EC 2.4.2.21). Catalysed by nicotinate-nucleotide--dimethylbenzimidazole phosphoribosyltransferase: Rpdx1_0764, Rpdx1_3420.
7) N1-(5-Phospho-alpha-D-ribosyl)-5,6-dimethylbenzimidazole => alpha-Ribazole. N1-(5-Phospho-alpha-D-ribosyl)-5,6-dimethylbenzimidazole + H2O <=> alpha-Ribazole + Orthophosphate (R04594, EC 3.1.3.73). Catalysed by alpha-ribazole phosphatase: Rpdx1_1145, Rpdx1_2151.
8) Adenosine-GDP-cobinamide + alpha-Ribazole => Cobamide coenzyme. Cobamide coenzyme + GMP <=> Adenosine-GDP-cobinamide + alpha-Ribazole (R05223, EC 2.7.8.26). Catalysed by adenosylcobinamide-GDP ribazoletransferase: Rpdx1_3419, Rpdx1_4191.

[Reaction sequence 2]
1) Glycine => 5-Aminolevulinate. Succinyl-CoA + Glycine <=> 5-Aminolevulinate + CoA + CO2 (R00830, EC 2.3.1.37). Catalysed by 5-aminolevulinate synthase: Rpdx1_1021, Rpdx1_3966.
2) 5-Aminolevulinate => Porphobilinogen. 2 5-Aminolevulinate <=> Porphobilinogen + 2 H2O (R00036, EC 4.2.1.24). Catalysed by porphobilinogen synthase: Rpdx1_2792.
3) Porphobilinogen => Hydroxymethylbilane. 4 Porphobilinogen + H2O <=> Hydroxymethylbilane + 4 Ammonia (R00084, EC 2.5.1.61). Catalysed by hydroxymethylbilane synthase: Rpdx1_4016.
4) Hydroxymethylbilane => Uroporphyrinogen III. Hydroxymethylbilane <=> Uroporphyrinogen III + H2O (R03165, EC 4.2.1.75). Catalysed by uroporphyrinogen-III synthase: Rpdx1_0378, Rpdx1_4291.
5) Uroporphyrinogen III => Coproporphyrinogen III. Uroporphyrinogen III <=> Coproporphyrinogen III + 4 CO2 (R03197, EC 4.1.1.37). Catalysed by uroporphyrinogen decarboxylase: Rpdx1_4012.
6) Coproporphyrinogen III => Protoporphyrinogen IX. Coproporphyrinogen III + Oxygen <=> Protoporphyrinogen IX + 2 CO2 + 2 H2O (R03220, EC 1.3.3.3). Catalysed by coproporphyrinogen III oxidase: Rpdx1_4007.
7) Protoporphyrinogen IX => Protoporphyrin. Protoporphyrinogen IX + 3 Oxygen <=> Protoporphyrin + 3 Hydrogen peroxide (R03222, EC 1.3.3.4). Catalysed by protoporphyrinogen/coproporphyrinogen III oxidase: Rpdx1_3515.
8) Protoporphyrin => Heme. Protoporphyrin + Fe2+ <=> Heme + 2 H+ (R00310, EC 4.98.1.1). Catalysed by protoporphyrin/coproporphyrin ferrochelatase: Rpdx1_1042.

[Reaction sequence 3 (genes listed for only part of it)]
1) Uroporphyrinogen III => Precorrin 2. 2 S-Adenosyl-L-methionine + Uroporphyrinogen III <=> 2 S-Adenosyl-L-homocysteine + Precorrin 2 (R03194, EC 2.1.1.107). Catalysed by uroporphyrin-III C-methyltransferase / precorrin-2 dehydrogenase / sirohydrochlorin ferrochelatase: Rpdx1_4432; uroporphyrin-III C-methyltransferase: Rpdx1_3432.
2) Precorrin 2 => Sirohydrochlorin. Precorrin 2 + NAD+ <=> Sirohydrochlorin + NADH + H+ (R03947, EC 1.3.1.76). Catalysed by uroporphyrin-III C-methyltransferase / precorrin-2 dehydrogenase / sirohydrochlorin ferrochelatase: Rpdx1_4432.
3) Sirohydrochlorin => Cobalt-sirohydrochlorin. Reaction R05807.
4) Cobalt-sirohydrochlorin => Cobalt-factor III. Cobalt-sirohydrochlorin + S-Adenosyl-L-methionine <=> Cobalt-factor III + S-Adenosyl-L-homocysteine (R05808, EC 2.1.1.151). Catalysed by precorrin-2/cobalt-factor-2 C20-methyltransferase: Rpdx1_3425.
5) Cobalt-factor III => Cobalt-precorrin 4. S-Adenosyl-L-methionine + Cobalt-factor III + Reduced acceptor <=> S-Adenosyl-L-homocysteine + Cobalt-precorrin 4 + Acceptor (R11580, EC 2.1.1.272). Catalysed by precorrin-3B C17-methyltransferase / cobalt-factor III methyltransferase: Rpdx1_3426.
6) Cobalt-precorrin 4 => Cobalt-precorrin 5A. Cobalt-precorrin 4 + S-Adenosyl-L-methionine <=> Cobalt-precorrin 5A + S-Adenosyl-L-homocysteine (R05810, EC 2.1.1.271). Catalysed by precorrin-4/cobalt-precorrin-4 C11-methyltransferase: Rpdx1_3430.
7) Cobalt-precorrin 5A => Cobalt-precorrin 5B. Cobalt-precorrin 5A + H2O <=> Cobalt-precorrin 5B + Acetaldehyde (R07772, EC 3.7.1.12). Catalysed by cobalt-precorrin 5A hydrolase: Rpdx1_3429.
8) Cobalt-precorrin 5B => Cobalt-precorrin 6. Reaction R07773.
9) Cobalt-precorrin 6 => Cobalt-dihydro-precorrin 6. Cobalt-precorrin 6 + NADH + H+ <=> Cobalt-dihydro-precorrin 6 + NAD+ (R05812, EC 1.3.1.106). Catalysed by precorrin-6A/cobalt-precorrin-6A reductase: Rpdx1_3427.
10) Cobalt-dihydro-precorrin 6 => Cobalt-precorrin 7. Cobalt-dihydro-precorrin 6 + S-Adenosyl-L-methionine <=> Cobalt-precorrin 7 + S-Adenosyl-L-homocysteine + CO2 (R07774, EC 2.1.1.196). Catalysed by precorrin-6B C5,15-methyltransferase / cobalt-precorrin-6B C5,C15-methyltransferase: Rpdx1_3428.
11) Cobalt-precorrin 7 => Cobalt-precorrin 8. Cobalt-precorrin 7 + S-Adenosyl-L-methionine <=> Cobalt-precorrin 8 + S-Adenosyl-L-homocysteine (R07775, EC 2.1.1.289). Catalysed by precorrin-6B C5,15-methyltransferase / cobalt-precorrin-6B C5,C15-methyltransferase: Rpdx1_3428.
12) Cobalt-precorrin 8 <=> Cobyrinate (R05814, EC 5.4.99.60). Catalysed by precorrin-8X/cobalt-precorrin-8 methylmutase: Rpdx1_3424.
13) Cobyrinate => Cob(II)yrinate a,c diamide. Cobyrinate + 2 L-Glutamine + 2 ATP + 2 H2O <=> Cob(II)yrinate a,c diamide + 2 L-Glutamate + 2 ADP + 2 Orthophosphate (R05815, EC 6.3.5.11). Catalysed by cobyrinic acid a,c-diamide synthase: Rpdx1_3431.

[Reaction sequence 4 (genes listed for only part of it)]
1) Uroporphyrinogen III => Precorrin 2. Reaction R03194 (Rpdx1_4432, Rpdx1_3432), as in step 1 of reaction sequence 3.
2) Precorrin 2 => Precorrin 3A. S-Adenosyl-L-methionine + Precorrin 2 <=> S-Adenosyl-L-homocysteine + Precorrin 3A + H+ (R03948, EC 2.1.1.130). Catalysed by precorrin-2/cobalt-factor-2 C20-methyltransferase: Rpdx1_3425.
3) Precorrin 3A => Precorrin 3B. Reaction R05217.
4) Precorrin 3B => Precorrin 4. S-Adenosyl-L-methionine + Precorrin 3B <=> S-Adenosyl-L-homocysteine + Precorrin 4 (R05180, EC 2.1.1.131). Catalysed by precorrin-3B C17-methyltransferase / cobalt-factor III methyltransferase: Rpdx1_3426.
5) Precorrin 4 => Precorrin 5. S-Adenosyl-L-methionine + Precorrin 4 <=> S-Adenosyl-L-homocysteine + Precorrin 5 (R05181, EC 2.1.1.133). Catalysed by precorrin-4/cobalt-precorrin-4 C11-methyltransferase: Rpdx1_3430.
6) Precorrin 5 => Precorrin 6X. Precorrin 6X + Acetate + S-Adenosyl-L-homocysteine <=> Precorrin 5 + S-Adenosyl-L-methionine + H2O (R05219, EC 2.1.1.152). Catalysed by precorrin-6A synthase: Rpdx1_3417.
7) Precorrin 6X => Precorrin 6Y. Precorrin 6Y + NADP+ <=> Precorrin 6X + NADPH + H+ (R05150, EC 1.3.1.54). Catalysed by precorrin-6A/cobalt-precorrin-6A reductase: Rpdx1_3427.
8) Precorrin 6Y => Precorrin 8X. 2 S-Adenosyl-L-methionine + Precorrin 6Y <=> 2 S-Adenosyl-L-homocysteine + Precorrin 8X + CO2 (R05149, EC 2.1.1.132). Catalysed by precorrin-6B C5,15-methyltransferase / cobalt-precorrin-6B C5,C15-methyltransferase: Rpdx1_3428.
9) Precorrin 8X <=> Hydrogenobyrinate (R05177, EC 5.4.99.61). Catalysed by precorrin-8X/cobalt-precorrin-8 methylmutase: Rpdx1_3424.
10) Hydrogenobyrinate => Hydrogenobyrinate a,c diamide. Hydrogenobyrinate + 2 L-Glutamine + 2 ATP + 2 H2O <=> Hydrogenobyrinate a,c diamide + 2 Orthophosphate + 2 L-Glutamate + 2 ADP (R05224, EC 6.3.5.9). Catalysed by cobyrinic acid a,c-diamide synthase: Rpdx1_3431.
11) Hydrogenobyrinate a,c diamide => Cob(II)yrinate a,c diamide. Hydrogenobyrinate a,c diamide + Cobalt ion + ATP + H2O <=> Cob(II)yrinate a,c diamide + Orthophosphate + ADP + H+ (R05227, EC 6.6.1.2). Catalysed by cobaltochelatase CobN: Rpdx1_0768; cobaltochelatase CobS: Rpdx1_0529; cobaltochelatase CobT: Rpdx1_0527.

[Reaction sequence 5 (genes listed for only part of it)]
1) L-Glutamate => L-Glutamyl-tRNA(Glu). tRNA(Glu) + L-Glutamate + ATP <=> L-Glutamyl-tRNA(Glu) + Diphosphate + AMP (R05578, EC 6.1.1.17). Catalysed by glutamyl-tRNA synthetase: Rpdx1_2598.
2) L-Glutamyl-tRNA(Glu) => (S)-4-Amino-5-oxopentanoate. Reaction R04109.
3) (S)-4-Amino-5-oxopentanoate => 5-Aminolevulinate. Reaction R02272.
4) 5-Aminolevulinate => Porphobilinogen. Reaction R00036 (Rpdx1_2792), as in step 2 of reaction sequence 2.
5) Porphobilinogen => Hydroxymethylbilane. Reaction R00084 (Rpdx1_4016), as in step 3 of reaction sequence 2.
6) Hydroxymethylbilane => Uroporphyrinogen III. Reaction R03165 (Rpdx1_0378, Rpdx1_4291), as in step 4 of reaction sequence 2.
7) Uroporphyrinogen III => Coproporphyrinogen III. Reaction R03197 (Rpdx1_4012), as in step 5 of reaction sequence 2.
8) Coproporphyrinogen III => Protoporphyrinogen IX. Reaction R03220 (Rpdx1_4007), as in step 6 of reaction sequence 2. Alternatively: Coproporphyrinogen III + 2 S-Adenosyl-L-methionine <=> Protoporphyrinogen IX + 2 CO2 + 2 L-Methionine + 2 5'-Deoxyadenosine (R06895, EC 1.3.98.3). Catalysed by oxygen-independent coproporphyrinogen III oxidase: Rpdx1_3851.
9) Protoporphyrinogen IX => Protoporphyrin. Reaction R03222 (Rpdx1_3515), as in step 7 of reaction sequence 2.
10) Protoporphyrin => Heme. Reaction R00310 (Rpdx1_1042), as in step 8 of reaction sequence 2.

[Reaction sequence 6 (genes listed for only part of it)]
1) L-Glutamyl-tRNA(Glu) => (S)-4-Amino-5-oxopentanoate. Reaction R04109.
2) (S)-4-Amino-5-oxopentanoate => 5-Aminolevulinate. Reaction R02272.
3) 5-Aminolevulinate => Porphobilinogen. Reaction R00036 (Rpdx1_2792), as in step 2 of reaction sequence 2.
4) Porphobilinogen => Hydroxymethylbilane. Reaction R00084 (Rpdx1_4016), as in step 3 of reaction sequence 2.
5) Hydroxymethylbilane => Uroporphyrinogen III. Reaction R03165 (Rpdx1_0378, Rpdx1_4291), as in step 4 of reaction sequence 2.
6) Uroporphyrinogen III => Coproporphyrinogen III. Reaction R03197 (Rpdx1_4012), as in step 5 of reaction sequence 2.
7) Coproporphyrinogen III => Coproporphyrin III. Coproporphyrinogen III + 3 Oxygen <=> Coproporphyrin III + 3 Hydrogen peroxide (R04178, EC 1.3.3.15). Catalysed by protoporphyrinogen/coproporphyrinogen III oxidase: Rpdx1_3515.
8) Coproporphyrin III => Fe-coproporphyrin III. Fe-coproporphyrin III + 2 H+ <=> Coproporphyrin III + Fe2+ (R11329, EC 4.99.1.9). Catalysed by protoporphyrin/coproporphyrin ferrochelatase: Rpdx1_1042.
9) Fe-coproporphyrin III => Heme. Reaction R11522.

[Further reactions]
- Sirohydrochlorin => Siroheme. Siroheme + 2 H+ <=> Fe2+ + Sirohydrochlorin (R02864, EC 4.99.1.4). Catalysed by uroporphyrin-III C-methyltransferase / precorrin-2 dehydrogenase / sirohydrochlorin ferrochelatase: Rpdx1_4432.
- Cob(I)yrinate a,c diamide => Adenosyl cobyrinate a,c diamide. Cob(I)yrinate a,c diamide + ATP <=> Adenosyl cobyrinate a,c diamide + Triphosphate (R05220, EC 2.5.1.17). Catalysed by cob(I)alamin adenosyltransferase: Rpdx1_4928; cob(I)alamin adenosyltransferase: Rpdx1_0769.
- Uroporphyrinogen I => Coproporphyrinogen I. Uroporphyrinogen I <=> Coproporphyrinogen I + 4 CO2 (R04972, EC 4.1.1.37). Catalysed by uroporphyrinogen decarboxylase: Rpdx1_4012.
- Protoporphyrin => Magnesium protoporphyrin. ATP + Protoporphyrin + Magnesium cation + H2O <=> ADP + Orthophosphate + Magnesium protoporphyrin + 2 H+ (R03877, EC 6.6.1.1). Catalysed by magnesium chelatase subunit H: Rpdx1_3976; magnesium chelatase subunit D: Rpdx1_4014; magnesium chelatase subunit I: Rpdx1_4015.
- Magnesium protoporphyrin => Magnesium protoporphyrin monomethyl ester. S-Adenosyl-L-methionine + Magnesium protoporphyrin <=> S-Adenosyl-L-homocysteine + Magnesium protoporphyrin monomethyl ester (R04237, EC 2.1.1.11). Catalysed by magnesium-protoporphyrin O-methyltransferase: Rpdx1_3974.
- Magnesium protoporphyrin monomethyl ester => 13(1)-Hydroxy-magnesium-protoporphyrin IX 13-monomethyl ester. Magnesium protoporphyrin monomethyl ester + NADPH + H+ + Oxygen <=> 13(1)-Hydroxy-magnesium-protoporphyrin IX 13-monomethyl ester + NADP+ + H2O (R06265, EC 1.14.13.81). Catalysed by magnesium-protoporphyrin IX monomethyl ester (oxidative) cyclase: Rpdx1_3968.
- 13(1)-Hydroxy-magnesium-protoporphyrin IX 13-monomethyl ester => 13(1)-Oxo-magnesium-protoporphyrin IX 13-monomethyl ester. 13(1)-Hydroxy-magnesium-protoporphyrin IX 13-monomethyl ester + NADPH + H+ + Oxygen <=> 13(1)-Oxo-magnesium-protoporphyrin IX 13-monomethyl ester + NADP+ + 2 H2O (R06266, EC 1.14.13.81). Catalysed by magnesium-protoporphyrin IX monomethyl ester (oxidative) cyclase: Rpdx1_3968.
- 13(1)-Oxo-magnesium-protoporphyrin IX 13-monomethyl ester => Divinylprotochlorophyllide. 13(1)-Oxo-magnesium-protoporphyrin IX 13-monomethyl ester + NADPH + H+ + Oxygen <=> Divinylprotochlorophyllide + NADP+ + 2 H2O (R06267, EC 1.14.13.81). Catalysed by magnesium-protoporphyrin IX monomethyl ester (oxidative) cyclase: Rpdx1_3968.
- Chlorophyllide => Chlorophyll a. Chlorophyllide + Phytyl diphosphate <=> Chlorophyll a + Diphosphate (R06284, EC 2.5.1.62). Catalysed by chlorophyll/bacteriochlorophyll a synthase: Rpdx1_3989.
- Chlorophyllide => 3-Vinylbacteriochlorophyllide a. Chlorophyllide + 2 Reduced ferredoxin + ATP + H2O + 2 H+ <=> 3-Vinylbacteriochlorophyllide a + 2 Oxidized ferredoxin + ADP + Orthophosphate (R09053, EC 1.3.7.15). Catalysed by 3,8-divinyl chlorophyllide a/chlorophyllide a reductase subunit X: Rpdx1_3998; 3,8-divinyl chlorophyllide a/chlorophyllide a reductase subunit Y: Rpdx1_3997; 3,8-divinyl chlorophyllide a/chlorophyllide a reductase subunit Z: Rpdx1_3996.
- 3-Vinylbacteriochlorophyllide a => 3-Hydroxyethylbacteriochlorophyllide a. 3-Vinylbacteriochlorophyllide a + H2O <=> 3-Hydroxyethylbacteriochlorophyllide a (R09054, EC 4.2.1.165). Catalysed by 3-vinyl bacteriochlorophyllide hydratase: Rpdx1_3979.
- 3-Hydroxyethylbacteriochlorophyllide a => Bacteriochlorophyllide a. 3-Hydroxyethylbacteriochlorophyllide a + NAD+ <=> Bacteriochlorophyllide a + NADH + H+ (R09055, EC 1.1.1.396). Catalysed by bacteriochlorophyllide a dehydrogenase: Rpdx1_3999.
- Bacteriochlorophyllide b => Geranylgeranyl bacteriochlorophyllide b. Bacteriochlorophyllide b + Geranylgeranyl diphosphate <=> Geranylgeranyl bacteriochlorophyllide b + Diphosphate (R11517, EC 2.5.1.133). Catalysed by chlorophyll/bacteriochlorophyll a synthase: Rpdx1_3989.
- Geranylgeranyl bacteriochlorophyllide b => Bacteriochlorophyll b. Geranylgeranyl bacteriochlorophyllide b + 3 NADPH + 3 H+ <=> Bacteriochlorophyll b + 3 NADP+ (R11518, EC 1.3.1.111). Catalysed by geranylgeranyl diphosphate/geranylgeranyl-bacteriochlorophyllide a reductase: Rpdx1_3987.
- Bacteriochlorophyllide a => Geranylgeranyl bacteriochlorophyllide a. Geranylgeranyl diphosphate + Bacteriochlorophyllide a <=> Geranylgeranyl bacteriochlorophyllide a + Diphosphate (R11514, EC 2.5.1.133). Catalysed by chlorophyll/bacteriochlorophyll a synthase: Rpdx1_3989.
- Geranylgeranyl bacteriochlorophyllide a => Bacteriochlorophyll a. Bacteriochlorophyll a + 3 NADP+ <=> Geranylgeranyl bacteriochlorophyllide a + 3 NADPH + 3 H+ (R11226, EC 1.3.1.111). Catalysed by geranylgeranyl diphosphate/geranylgeranyl-bacteriochlorophyllide a reductase: Rpdx1_3987.
- Chlorophyllide => 3-Hydroxyethylchlorophyllide a. Chlorophyllide + H2O <=> 3-Hydroxyethylchlorophyllide a (R09059, EC 4.2.1.165). Catalysed by 3-vinyl bacteriochlorophyllide hydratase: Rpdx1_3979.
- 3-Hydroxyethylchlorophyllide a => 3-Hydroxyethylbacteriochlorophyllide a. 3-Hydroxyethylchlorophyllide a + 2 Reduced ferredoxin + ATP + H2O + 2 H+ <=> 3-Hydroxyethylbacteriochlorophyllide a + 2 Oxidized ferredoxin + ADP + Orthophosphate (R09060, EC 1.3.7.15). Catalysed by 3,8-divinyl chlorophyllide a/chlorophyllide a reductase subunit X: Rpdx1_3998; 3,8-divinyl chlorophyllide a/chlorophyllide a reductase subunit Y: Rpdx1_3997; 3,8-divinyl chlorophyllide a/chlorophyllide a reductase subunit Z: Rpdx1_3996.
- Chlorophyllide b => Chlorophyll b. Chlorophyllide b + Phytyl diphosphate <=> Chlorophyll b + Diphosphate (R09067, EC 2.5.1.62). Catalysed by chlorophyll/bacteriochlorophyll a synthase: Rpdx1_3989.
- Protochlorophyllide => Chlorophyllide. Chlorophyllide + Oxidized ferredoxin + 2 ADP + 2 Orthophosphate <=> Protochlorophyllide + Reduced ferredoxin + 2 ATP + 2 H2O (R06282, EC 1.3.7.7). Catalysed by light-independent protochlorophyllide reductase subunit L: Rpdx1_3975; light-independent protochlorophyllide reductase subunit N: Rpdx1_3978; light-independent protochlorophyllide reductase subunit B: Rpdx1_3977.
- 13(1)-Oxo-magnesium-protoporphyrin IX 13-monomethyl ester => Divinylprotochlorophyllide. 13(1)-Oxo-magnesium-protoporphyrin IX 13-monomethyl ester + S-Adenosyl-L-methionine <=> Divinylprotochlorophyllide + 5'-Deoxyadenosine + L-Methionine (R06270, EC 1.21.98.3). Catalysed by anaerobic magnesium-protoporphyrin IX monomethyl ester cyclase: Rpdx1_3849.
- 13(1)-Hydroxy-magnesium-protoporphyrin IX 13-monomethyl ester => 13(1)-Oxo-magnesium-protoporphyrin IX 13-monomethyl ester. 13(1)-Hydroxy-magnesium-protoporphyrin IX 13-monomethyl ester + S-Adenosyl-L-methionine <=> 13(1)-Oxo-magnesium-protoporphyrin IX 13-monomethyl ester + 5'-Deoxyadenosine + L-Methionine (R06269, EC 1.21.98.3). Catalysed by anaerobic magnesium-protoporphyrin IX monomethyl ester cyclase: Rpdx1_3849.
- Magnesium protoporphyrin monomethyl ester => 13(1)-Hydroxy-magnesium-protoporphyrin IX 13-monomethyl ester. Magnesium protoporphyrin monomethyl ester + S-Adenosyl-L-methionine + H2O <=> 13(1)-Hydroxy-magnesium-protoporphyrin IX 13-monomethyl ester + 5'-Deoxyadenosine + L-Methionine (R06268, EC 1.21.98.3). Catalysed by anaerobic magnesium-protoporphyrin IX monomethyl ester cyclase: Rpdx1_3849.
- Fe2+ => Fe3+. Oxygen + 4 Fe2+ + 4 H+ <=> 4 Fe3+ + 2 H2O (R00078, EC 1.16.3.1). Catalysed by bacterioferritin: Rpdx1_1751.
- Heme => Heme O. Heme + H2O + trans,trans-Farnesyl diphosphate <=> Heme O + Diphosphate (R07411, EC 2.5.1.141). Catalysed by heme o synthase: Rpdx1_0998.
- Heme O => Heme A. Heme O + H2O + 2 Acceptor <=> Heme A + 2 Reduced acceptor (R07412, EC 1.17.99.9). Catalysed by heme a synthase: Rpdx1_2747.
- Heme => Biliverdin + Fe2+. Heme + 6 Reduced ferredoxin + 3 Oxygen + 6 H+ <=> Biliverdin + Fe2+ + CO + 6 Oxidized ferredoxin + 3 H2O (R11579, EC 1.14.15.20). Catalysed by heme oxygenase (biliverdin-producing, ferredoxin): Rpdx1_3981.
- Heme => Biliverdin-IX-delta + Fe2+. Heme + 3 Reduced acceptor + 3 Oxygen <=> Biliverdin-IX-delta + CO + Fe2+ + 3 Acceptor + 3 H2O (R11816, EC 1.14.99.58). Catalysed by heme oxygenase (biliverdin-IX-beta and delta-forming): Rpdx1_0267.
- Heme => Biliverdin-IX-beta + Fe2+. Heme + 3 Reduced acceptor + 3 Oxygen <=> Biliverdin-IX-beta + CO + Fe2+ + 3 Acceptor + 3 H2O (R11817, EC 1.14.99.58). Catalysed by heme oxygenase (biliverdin-IX-beta and delta-forming): Rpdx1_0267.
- Cob(I)alamin => Cobamide coenzyme. ATP + Cob(I)alamin <=> Triphosphate + Cobamide coenzyme (R01492, EC 2.5.1.17). Catalysed by cob(I)alamin adenosyltransferase: Rpdx1_4928; cob(I)alamin adenosyltransferase: Rpdx1_0769.
- Cobinamide => Adenosyl cobinamide. ATP + Cobinamide <=> Triphosphate + Adenosyl cobinamide (R07268, EC 2.5.1.17). Catalysed by cob(I)alamin adenosyltransferase: Rpdx1_4928; cob(I)alamin adenosyltransferase: Rpdx1_0769.

This pathway is Porphyrin metabolism - Rhodopseudomonas palustris DX-1.
KEGG pathway rpx00860
Class: Metabolism > Metabolism of cofactors and vitamins

[Modules complete in this genome]
- Cobalamin biosynthesis, cobyrinate a,c-diamide => cobalamin (M00122)
- Heme biosynthesis, animals and fungi, glycine => heme (M00868)
